MJR8396C (wtscott31/megasphaera-mjr8396c-gem): salinosporamide A biosynthesis
Organism: an organism or community that the file does not name
11 reactions and 3 genes.

reaction | equation | compartment | EC | gene rule | PMID
Adenosine:phosphate alpha-D-ribosyltransferase | Phosphate + Adenosine ⇌ Ribose 1-phosphate + Adenine | cytosol | 2.4.2.1 | KQ958202_1_50 or KQ958207_1_40 | -
Deoxyadenosine:orthophosphate ribosyltransferase | Phosphate + Deoxyadenosine ⇌ Adenine + deoxyribose-1-phosphate | cytosol | 2.4.2.1 | KQ958202_1_50 or KQ958207_1_40 | -
Deoxyguanosine:orthophosphate ribosyltransferase | Phosphate + Deoxyguanosine ⇌ deoxyribose-1-phosphate + Guanine | cytosol | 2.4.2.2, 2.4.2.4 | KQ958159_1_6 or KQ958202_1_50 or KQ958207_1_40 | -
guanosine:phosphate alpha-D-ribosyltransferase | Phosphate + Guanosine ⇌ Ribose 1-phosphate + Guanine | cytosol | 2.4.2.1 | KQ958202_1_50 or KQ958207_1_40 | -
inosine:phosphate alpha-D-ribosyltransferase | Phosphate + Inosine ⇌ Ribose 1-phosphate + HYXN | cytosol | 2.4.2.1 | KQ958202_1_50 or KQ958207_1_40 | -
Deoxyinosine:orthophosphate ribosyltransferase | Phosphate + Deoxyinosine ⇌ HYXN + deoxyribose-1-phosphate | cytosol | 2.4.2.2, 2.4.2.4 | KQ958159_1_6 or KQ958202_1_50 or KQ958207_1_40 | -
deoxyuridine:orthophosphate 2-deoxy-D-ribosyltransferase | Phosphate + Deoxyuridine ⇌ Uracil + deoxyribose-1-phosphate | cytosol | 2.4.2.2, 2.4.2.4 | KQ958159_1_6 or KQ958202_1_50 or KQ958207_1_40 | -
purine-nucleoside:phosphate ribosyltransferase | Phosphate + Nebularine ⇌ Ribose 1-phosphate + Purine | cytosol | 2.4.2.1 | KQ958202_1_50 or KQ958207_1_40 | -
N-Ribosylnicotinamide:orthophosphate ribosyltransferase | Phosphate + N-Ribosylnicotinamide → H+ + Ribose 1-phosphate + Nicotinamide | cytosol | 2.4.2.1 | KQ958202_1_50 or KQ958207_1_40 | -
Nicotinate D-ribonucleoside:orthophosphate ribosyltransferase | Phosphate + Nicotinate D-ribonucleoside → H+ + Ribose 1-phosphate + Niacin | cytosol | 2.4.2.1 | KQ958202_1_50 or KQ958207_1_40 | -
Xanthosine:orthophosphate ribosyltransferase | Phosphate + Xanthosine → Ribose 1-phosphate + XAN | cytosol | 2.4.2.1 | KQ958202_1_50 or KQ958207_1_40 | -